Valine, leucine, and isoleucine metabolism in an organism or community that the file does not name
Subsystem of iCR744 (opencobra/m_model_collection), a genome-scale metabolic model of an organism or community that the file does not name. It holds 18 reactions and 21 genes.
The model file names no subsystems; reactions are grouped by the subsystem or pathway that their identifiers have in BiGG, VMH, KEGG or MetaCyc, so a group may be only a fragment of its pathway.

- 23dhmb => h2o + 3mob in the cytoplasm. dihydroxy-acid dehydratase (2,3-dihydroxy-3-methylbutanoate) (EC 4.2.1.9), encoded by Rfer_0456 or Rfer_1921.
- accoa + h2o + 3mob => h + 3c3hmp + coa in the cytoplasm. 2-isopropylmalate synthase (EC 2.3.3.13), encoded by Rfer_2345.
- h2o + 2ippm <=> 3c3hmp in the cytoplasm. 2-isopropylmalate hydratase (EC 4.2.1.33), encoded by Rfer_1794 and Rfer_1795.
- akg + val-L <=> glu-L + 3mob in the cytoplasm. valine transaminase (EC 2.6.1.42, 2.6.1.6), encoded by Rfer_0506.
- akg + ile-L <=> glu-L + 3mop in the cytoplasm. isoleucine transaminase (EC 2.6.1.42), encoded by Rfer_0506.
- glu-L + 4mop => leu-L + akg in the cytoplasm. leucine transaminase (irreversible) (EC 2.6.1.42, 2.6.1.6, 2.6.1.67), encoded by Rfer_2174 or Rfer_0506.
- 3c2hmp + nad => 3c4mop + h + nadh in the cytoplasm. 3-isopropylmalate dehydrogenase (EC 1.1.1.85), encoded by Rfer_1793.
- 3c4mop + h => co2 + 4mop in the cytoplasm. 2-Oxo-4-methyl-3-carboxypentanoate decarboxylation (EC 1.1.1.85), encoded by Rfer_1793.
- 4mop + nad + coa <=> co2 + nadh + ivcoa in the cytoplasm. 2-oxoisovalerate dehydrogenase (acylating; 4-methyl-2-oxopentaoate), encoded by Rfer_3554 or Rfer_3553.
- nad + ivcoa => 3mb2coa + h + nadh in the cytoplasm. acyl-CoA dehydrogenase (isovaleryl-CoA), encoded by Rfer_0523.
- 23dhmb + nadp <=> nadph + h + alac-S in the cytoplasm. ketol-acid reductoisomerase (2,3-dihydroxy-3-methylbutanoate) (EC 1.1.1.383, 1.1.1.86), encoded by Rfer_3324.
- succoa + acac <=> succ + aacoa in the cytoplasm. 3-oxoacid CoA-transferase (Succinyl-CoA: acetoacetate), encoded by (Rfer_1035 and Rfer_1036) or (Rfer_2634 and Rfer_2635).
- 2 pyr + h => co2 + alac-S in the cytoplasm. acetolactate synthase (Also catalyzes ACHBS) (EC 2.2.1.6), encoded by Rfer_3322 and Rfer_3323.
- 3c2hmp <=> h2o + 2ippm in the cytoplasm. 3-isopropylmalate dehydratase (EC 4.2.1.33), encoded by Rfer_1794 and Rfer_1795.
- thr-L => 2obut + nh4 in the cytoplasm. L-threonine deaminase (EC 4.3.1.19), encoded by Rfer_0344 or Rfer_0733 or Rfer_1084.
- pyr + h + 2obut => co2 + 2ahbut in the cytoplasm. 2-aceto-2-hydroxybutanoate synthase (EC 2.2.1.6), encoded by Rfer_3322 and Rfer_3323.
- nadph + h + 2ahbut <=> 23dhmp + nadp in the cytoplasm. ketol-acid reductoisomerase (2-Acetolactate) (EC 1.1.1.86), encoded by Rfer_3324.
- 23dhmp => h2o + 3mop in the cytoplasm. Dihydroxy-acid dehydratase (2,3-dihydroxy-3-methylpentanoate) (EC 4.2.1.9), encoded by Rfer_0456 or Rfer_1921.

Genes: Rfer_0456, Rfer_1921, Rfer_1793, Rfer_2345, Rfer_3324, Rfer_1035, Rfer_1036, Rfer_2634, Rfer_2635, Rfer_0523, Rfer_3554, Rfer_3553, Rfer_3322, Rfer_3323, Rfer_0506, Rfer_1794, Rfer_1795, Rfer_2174, Rfer_0344, Rfer_0733, Rfer_1084